Nucleotide excision repair - Anaplasma phagocytophilum JM
KEGG pathway apha03420
Organism: Anaplasma phagocytophilum JM (Prokaryotes > Bacteria > Alphaproteobacteria > Anaplasma)
Projected from a reference pathway through KEGG orthologs, so not all of it need apply to this organism.
Class: Genetic Information Processing > Replication and repair

Genes:
* WSQ_00680: DNA ligase (NAD+) [K01972; EC 6.5.1.2]
* WSQ_04145: ATP-dependent DNA helicase UvrD/PcrA/SRS2 [K03657; EC 5.6.2.4]
* WSQ_02590: excinuclease ABC subunit A [K03701]
* WSQ_06385: excinuclease ABC subunit B [K03702]
* WSQ_04080: excinuclease ABC subunit C [K03703]
* WSQ_00540: transcription-repair coupling factor (superfamily II helicase) [K03723; EC 5.6.2.4]
